EMBL GEMs Fusobacterium mortiferum ATCC 9817: Glycolysis / Gluconeogenesis
Organism: Fusobacterium mortiferum ATCC 9817
18 reactions and 26 genes.
The model file names no subsystems; reactions are grouped by the subsystem or pathway that their identifiers have in BiGG, VMH, KEGG or MetaCyc, so a group may be only a fragment of its pathway.

1. Enolase (ENO), EC 4.2.1.11
   D-Glycerate 2-phosphate ⇌ H2O + Phosphoenolpyruvate  (cytosol)
   Genes: eno

2. Pyruvate kinase (PYK), EC 2.7.1.40
   ADP + H+ + Phosphoenolpyruvate → ATP + Pyruvate  (cytosol)
   Genes: pykF

3. Glucose 6 phosphate isomerase (G6PI3), EC 5.3.1.9
   Beta D glucose 6 phosphate ⇌ D-Fructose 6-phosphate  (cytosol)

4. Phosphofructokinase (PFK), EC 2.7.1.11
   ATP + D-Fructose 6-phosphate → ADP + D-Fructose 1,6-bisphosphate + H+  (cytosol)
   Genes: pfkA

5. Fructose-bisphosphate aldolase (FBA), EC 4.1.2.13
   D-Fructose 1,6-bisphosphate ⇌ Dihydroxyacetone phosphate + Glyceraldehyde 3-phosphate  (cytosol)
   Genes: C4N19_RS04460 or fba

6. Triose-phosphate isomerase (TPI), EC 5.3.1.1
   Dihydroxyacetone phosphate ⇌ Glyceraldehyde 3-phosphate  (cytosol)
   Genes: tpiA

7. Glyceraldehyde-3-phosphate dehydrogenase (GAPD), EC 1.2.1.59
   Glyceraldehyde 3-phosphate + NAD+ + Phosphate ⇌ 3-Phospho-D-glyceroyl phosphate + H+ + NADH  (cytosol)
   Genes: gap

8. Phosphoglycerate kinase (PGK), EC 2.7.2.3
   3-Phospho-D-glycerate + ATP ⇌ 3-Phospho-D-glyceroyl phosphate + ADP  (cytosol)
   Genes: tpiA or C4N19_RS02470

9. Fructose-bisphosphatase (FBP), EC 3.1.3.11
   D-Fructose 1,6-bisphosphate + H2O → D-Fructose 6-phosphate + Phosphate  (cytosol)
   Genes: C4N19_RS08680 or glpX

10. Glucose-6-phosphate isomerase (PGI), EC 5.3.1.9
   D-Glucose 6-phosphate ⇌ D-Fructose 6-phosphate  (cytosol)
   Genes: C4N19_RS02785

11. Phosphoglycerate mutase (PGM), EC 5.4.2.12
   D-Glycerate 2-phosphate ⇌ 3-Phospho-D-glycerate  (cytosol)
   Genes: C4N19_RS13100 or C4N19_RS12855 or WP_040493540.1

12. Glucose-6-phosphate phosphatase (G6PP), EC 3.1.3.9
   D-Glucose 6-phosphate + H2O → D-Glucose + Phosphate  (cytosol)
   Genes: C4N19_RS00515

13. Hexokinase (D-glucose:ATP) (HEX1), EC 2.7.1.2
   ATP + D-Glucose → ADP + D-Glucose 6-phosphate + H+  (cytosol)
   Genes: C4N19_RS04710 or C4N19_RS05370 or C4N19_RS01680 or C4N19_RS13240

14. 1,4-alpha-glucan branching enzyme (glycogen -> bglycogen) (GLBRAN2), EC 2.4.1.18
   Glycogen → Branching glycogen  (cytosol)
   Genes: glgB

15. Glycogen phosphorylase (GLCP2), EC 2.4.1.1
   Branching glycogen + Phosphate → D-Glucose 1-phosphate  (cytosol)
   Genes: C4N19_RS05700

16. Glucose-1-phosphate adenylyltransferase (GLGC), EC 2.7.7.27
   ATP + D-Glucose 1-phosphate + H+ → ADPglucose + Diphosphate  (cytosol)
   Genes: galU or C4N19_RS05710 or glgD

17. Glycogen synthase (ADPGlc) (GLCS1), EC 2.4.1.21
   ADPglucose → ADP + Glycogen + H+  (cytosol)
   Genes: C4N19_RS04960 or C4N19_RS05720

18. Glycogen phosphorylase (GLCP)
   Glycogen + Phosphate → D-Glucose 1-phosphate  (cytosol)
   Genes: C4N19_RS05700 or glgB